Riboflavin metabolism in Cellulomonas gilvus ATCC 13127
Subsystem of KBase model GCF_000218545.1, a genome-scale metabolic model of Cellulomonas gilvus ATCC 13127. It holds 9 reactions and 5 genes.
The model file names no subsystems; reactions are grouped by the subsystem or pathway that their identifiers have in BiGG, VMH, KEGG or MetaCyc, so a group may be only a fragment of its pathway.

1. D-ribulose 5-phosphate formate-lyase (L-3,4-dihydroxybutan-2-one 4-phosphate-forming), EC 4.1.99.12
   D-Ribulose5-phosphate → Formate + H+ + 3-4-dihydroxy-2-butanone4-phosphate  (cytosol)
   Genes: CELGI_RS08900

2. 5-amino-6-(D-ribitylamino)uracil butanedionetransferase, EC 2.5.1.78
   4--1-D-Ribitylamino-5-aminouracil + 3-4-dihydroxy-2-butanone4-phosphate ⇌ 2 H2O + Phosphate + H+ + 6-7-Dimethyl-8--1-D-ribityllumazine  (cytosol)
   Genes: CELGI_RS08895

3. 6,7-Dimethyl-8-(1-D-ribityl)lumazine:6,7-dimethyl-8-(1-D-ribityl)lumazine 2,3-butanediyltransferase, EC 2.5.1.9
   H+ + 2 6-7-Dimethyl-8--1-D-ribityllumazine → Riboflavin + 4--1-D-Ribitylamino-5-aminouracil  (cytosol)
   Genes: CELGI_RS08905

4. ATP:riboflavin 5'-phosphotransferase, EC 2.7.1.26
   ATP + Riboflavin ⇌ ADP + FMN + H+  (cytosol)
   Genes: CELGI_RS10455

5. ATP:FMN adenylyltransferase, EC 2.7.7.2
   ATP + FMN → PPi + FAD  (cytosol)
   Genes: CELGI_RS10455

6. GTP 7,8-8,9-dihydrolase (diphosphate-forming), EC 3.5.4.25
   3 H2O + GTP → PPi + Formate + 3 H+ + 2,5-Diamino-6-(5'-phosphoribosylamino)-4-pyrimidineone  (cytosol)
   Genes: CELGI_RS08900

7. 2,5-Diamino-6-hydroxy-4-(5-phosphoribosylamino)-pyrimidine 2-aminohydrolase, EC 3.5.4.26
   H2O + H+ + 2,5-Diamino-6-(5'-phosphoribosylamino)-4-pyrimidineone → NH3 + 5-Amino-6--5-phosphoribosylaminouracil  (cytosol)
   Genes: CELGI_RS08910

8. 5-amino-6-(5-phosphoribitylamino)uracil:NADP+ 1'-oxidoreductase, EC 1.1.1.193
   NADP + 5-Amino-6--5-phosphoribitylaminouracil ⇌ NADPH + H+ + 5-Amino-6--5-phosphoribosylaminouracil  (cytosol)
   Genes: CELGI_RS08910

9. pyrimidine phosphatase, EC 3.1.3.-, 3.1.3.104
   H2O + 5-Amino-6--5-phosphoribitylaminouracil → Phosphate + 4--1-D-Ribitylamino-5-aminouracil  (cytosol)

Genes: CELGI_RS08900, CELGI_RS10455, CELGI_RS08895, CELGI_RS08905, CELGI_RS08910